Starch and sucrose metabolism in Clostridium sticklandii DSM 519
Subsystem of AGORA 1.03 Clostridium sticklandii DSM 519, a genome-scale metabolic model of Clostridium sticklandii DSM 519. It holds 8 reactions and 6 genes.

- ADP alpha-D-glucoside(2-) -> ADP + Glycogen + H+ in the cytosol. glycogen synthase (ADPGlc) (EC 2.4.1.21), encoded by g.1828.peg.2231.
- Glycogen + phosphate -> D-Glucose 1-phosphate in the cytosol. glycogen phosphorylase, encoded by g.1828.peg.252 or g.1828.peg.2068.
- 3-Phospho-D-glyceroyl phosphate + D-Glucose 1-phosphate <-> 3-Phospho-D-glycerate + Alpha-D-Glucose 1,6-bisphosphate in the cytosol. 3 phospho D glyceroyl phosphate alpha D glucose 1 phosphate 6 phosphotransferase, encoded by g.1828.peg.398.
- Trehalose <-> Maltose in the cytosol. maltose trehalose isomerase (EC 5.4.99.16), encoded by g.1828.peg.2510.
- Maltose + maltotriose -> D-glucose + Maltotetraose in the cytosol. Amylomaltase (maltotriose) (EC 2.4.1.25), encoded by g.1828.peg.519.
- Maltose + Maltotetraose -> D-glucose + maltopentaose in the cytosol. Amylomaltase (maltotetraose) (EC 2.4.1.25), encoded by g.1828.peg.519.
- Maltose + maltopentaose -> D-glucose + Maltohexaose in the cytosol. Amylomaltase (maltopentaose) (EC 2.4.1.25), encoded by g.1828.peg.519.
- Maltose + Maltohexaose -> D-glucose + maltoheptaose in the cytosol. Amylomaltase (maltohexaose) (EC 2.4.1.25), encoded by g.1828.peg.519.